One subsystem of Path2Models BMID000000142579, a genome-scale metabolic model of Taylorella asinigenitalis 14/45: 9 reactions and 5 genes.
The model assigns no subsystems; reactions are grouped by the KEGG pathway of their KEGG reaction, so a group may be only a fragment of its pathway. Arrows are two-way because the pipeline did not curate directions.

- H(+) + ATP + flavin mononucleotide ⇌ diphosphate(3-) + FAD in the intracellular. ATP:FMN adenylyltransferase (EC 2.7.7.2), encoded by KUM_0269. KEGG R00161.
- 3 H2O + GTP ⇌ 2 H(+) + diphosphate(3-) + formate + 2,5-diamino-4-hydroxy-6-(5-phosphonatoribosylamino)pyrimidine(3-) in the intracellular. GTP 7,8-8,9-dihydrolase (diphosphate-forming) (EC 3.5.4.25), encoded by KUM_0216. KEGG R00425.
- H(+) + H2O + 2,5-diamino-4-hydroxy-6-(5-phosphonatoribosylamino)pyrimidine(3-) ⇌ NH4(+) + 5-amino-6-(5-phospho-D-ribosylamino)uracil in the intracellular. 2,5-Diamino-6-hydroxy-4-(5-phosphoribosylamino)-pyrimidine 2-aminohydrolase (EC 3.5.4.26), encoded by KUM_1024. KEGG R03459.
- H(+) + 5-amino-6-(5-phospho-D-ribosylamino)uracil + NADPH ⇌ 5-amino-6-(5-phospho-D-ribitylamino)uracil + NADP(+) in the intracellular. 5-amino-6-(5-phosphoribitylamino)uracil:NADP+ 1'-oxidoreductase (EC 1.1.1.193), encoded by KUM_1024. KEGG R03458.
- H(+) + 1-deoxy-L-glycero-tetrulose 4-phosphate + formate ⇌ D-ribulose 5-phosphate(2-) in the intracellular. D-ribulose 5-phosphate formate-lyase (L-3,4-dihydroxybutan-2-one 4-phosphate-forming) (EC 4.1.99.12), encoded by KUM_0216. KEGG R07281.
- H(+) + flavin mononucleotide + ADP ⇌ riboflavin + ATP in the intracellular. ATP:riboflavin 5'-phosphotransferase (EC 2.7.1.26), encoded by KUM_0269. KEGG R00549.
- H(+) + riboflavin + 5-amino-6-(D-ribitylamino)uracil ⇌ H(+) + 2 6,7-dimethyl-8-(1-D-ribityl)lumazine in the intracellular. 6,7-Dimethyl-8-(1-D-ribityl)lumazine:6,7-dimethyl-8-(1-D-ribityl)lumazine 2,3-butanediyltransferase (EC 2.5.1.9), encoded by KUM_1025. KEGG R00066.
- H(+) + 6,7-dimethyl-8-(1-D-ribityl)lumazine + 2 H2O + phosphate ⇌ H(+) + 1-deoxy-L-glycero-tetrulose 4-phosphate + 5-amino-6-(D-ribitylamino)uracil in the intracellular. 5-amino-6-(D-ribitylamino)uracil butanedionetransferase (EC 2.5.1.78, 2.5.1.9), encoded by KUM_0217. KEGG R04457.
- H(+) + CDP + flavin mononucleotide ⇌ riboflavin + CTP(3-) in the intracellular. CTP:riboflavin 5'-phosphotransferase (EC 2.7.1.161), encoded by KUM_0269. KEGG R08574.

Subsystem: Riboflavin metabolism